Reactions with no subsystem in an organism or community that the file does not name (part 6 of 119)
Subsystem of pcSecKmarx_NG (edkerk/pcSecYeastSpecies), a genome-scale metabolic model of an organism or community that the file does not name. It holds 17609 reactions and 738 genes.

1020. L-cysteinylglycine dipeptidase (r_0859_1)
   H2O + L-cysteinylglycine → L-glycine + L-cysteine  (cytoplasm)
   Genes: KLMA_30403

1021. L-cysteine:[ThiI] sulfurtransferase (r_0931_1_fwd)
   L-cysteine + [enzyme]-cysteine → L-alanine + [enzyme]-S-sulfanylcysteine  (cytoplasm)
   Genes: KLMA_60222

1022. L-cysteine:[ThiI] sulfurtransferase (r_0931_2_rvs)
   L-alanine + [enzyme]-S-sulfanylcysteine → L-cysteine + [enzyme]-cysteine  (cytoplasm)
   Genes: KLMA_20484

1023. L-cysteine:[ThiI] sulfurtransferase (r_0931_2_fwd)
   L-cysteine + [enzyme]-cysteine → L-alanine + [enzyme]-S-sulfanylcysteine  (cytoplasm)
   Genes: KLMA_20484

1024. protein pseudoreaction (r_1906)
   0.46797 L-glycine + 0.7817 L-serine + 0.6066 L-glutamate + 0.37367 L-glutamine + 0.52347 L-aspartate + 0.51056 L-alanine + 0.48914 L-asparagine + 0.38652 L-arginine + 0.50265 L-threonine + 0.10753 L-cysteine + 0.09573 L-tryptophan + 0.18868 L-methionine + 0.84561 L-leucine + 0.53476 L-valine + 0.54866 L-isoleucine + 0.63641 L-lysine + 0.38997 L-proline + 0.19398 L-histidine + 0.38108 L-phenylalanine + 0.29886 L-tyrosine → protein  (cytoplasm)

1025. translate_dummyER
   46.797 L-glycine + 78.17 L-serine + 60.66 L-glutamate + 37.367 L-glutamine + 52.347 L-aspartate + 51.056 L-alanine + 48.914 L-asparagine + 38.652 L-arginine + 50.265 L-threonine + 10.753 L-cysteine + 9.573 L-tryptophan + 18.868 L-methionine + 84.561 L-leucine + 53.476 L-valine + 54.866 L-isoleucine + 63.641 L-lysine + 38.997 L-proline + 19.398 L-histidine + 38.108 L-phenylalanine + 29.886 L-tyrosine → dummyER_peptide  (cytoplasm)

1026. dummyER signal peptide recognition (dummyER_co_translation_TC_sec_SRPC_complex)
   dummyER_peptide → dummyER translocate 1  (cytoplasm)

1027. dummyER signal peptide recognition (dummyER_co_translation_TC_sec_SRC_complex)
   dummyER translocate 1 → dummyER translocate 2  (cytoplasm)

1028. Biding of dummyER-SRPC-SRC to the translocator SEC61C SRCPC and SRC dissociation (dummyER_co_translation_TC_sec_SEC61C_complex)
   2 H2O + 2 GTP + dummyER translocate 2 → H+ + 2 phosphate + 2 GDP + dummyER translocate 3  (cytoplasm)

1029. Biding of dummyER-SRPC-SRC to the translocator SEC61C alternative SRCPC and SRC dissociation (dummyER_co_translation_TC_sec_SSH1C_complex)
   2 H2O + 2 GTP + dummyER translocate 2 → H+ + 2 phosphate + 2 GDP + dummyER translocate 3  (cytoplasm)

1030. translate_dummy
   46.797 L-glycine + 78.17 L-serine + 60.66 L-glutamate + 37.367 L-glutamine + 52.347 L-aspartate + 51.056 L-alanine + 48.914 L-asparagine + 38.652 L-arginine + 50.265 L-threonine + 10.753 L-cysteine + 9.573 L-tryptophan + 18.868 L-methionine + 84.561 L-leucine + 53.476 L-valine + 54.866 L-isoleucine + 63.641 L-lysine + 38.997 L-proline + 19.398 L-histidine + 38.108 L-phenylalanine + 29.886 L-tyrosine → dummy  (cytoplasm)

1031. (R)-4'-Phosphopantothenate:L-cysteine ligase (r_0978)
   ATP + L-cysteine + (R)-4-phosphopantothenic acid → 4 H+ + AMP + diphosphate + N-[(R)-4-phosphonopantothenoyl]-L-cysteine  (cytoplasm)
   Genes: KLMA_80113

1032. N-[(R)-4'-Phosphopantothenoyl]-L-cysteine carboxy-lyase (r_0977_1)
   H+ + N-[(R)-4-phosphonopantothenoyl]-L-cysteine → carbon dioxide + pantetheine 4-phosphate  (cytoplasm)
   Genes: KLMA_60162

1033. ATP:pantetheine-4'-phosphate adenylyltransferase (r_0975)
   H+ + ATP + pantetheine 4-phosphate → diphosphate + 3-dephospho-CoA  (cytoplasm)
   Genes: KLMA_80200

1034. ATP:dephospho-CoA 3'-phosphotransferase (r_0971)
   ATP + 3-dephospho-CoA → H+ + ADP + coenzyme A  (cytoplasm)
   Genes: KLMA_50578

1035. Dephospho-CoA nucleotidohydrolase (r_0976)
   H2O + 3-dephospho-CoA → 2 H+ + AMP + pantetheine 4-phosphate  (cytoplasm)
   Genes: KLMA_10559

1036. N-[(R)-4'-Phosphopantothenoyl]-L-cysteine carboxy-lyase (r_0977_2)
   H+ + N-[(R)-4-phosphonopantothenoyl]-L-cysteine → carbon dioxide + pantetheine 4-phosphate  (cytoplasm)
   Genes: KLMA_30254

1037. (R)-4'-Phosphopantothenate:L-cysteine ligase (r_0979)
   CTP + L-cysteine + (R)-4-phosphopantothenic acid → 4 H+ + diphosphate + CMP + N-[(R)-4-phosphonopantothenoyl]-L-cysteine  (cytoplasm)
   Genes: KLMA_80113

1038. L-Cysteine:tRNA(Cys) ligase (AMP-forming) (r_1097)
   ATP + L-cysteine + tRNA(Cys), cytoplasmic → AMP + diphosphate + Cys-tRNA(Cys)  (cytoplasm)
   Genes: KLMA_10137

1039. r_KLMA_10007_peptide_translation
   981 ATP + 1962 H2O + 981 GTP + 28 Val-tRNA(Val) + 40 Ile-tRNA(Ile) + 49 Leu-tRNA(Leu) + 5 Trp-tRNA(Trp) + 23 Met-tRNA(Met) + 11 Cys-tRNA(Cys) + 14 His-tRNA(His) + 18 Tyr-tRNA(Tyr) + 37 Ala-tRNA(Ala) + 23 Asn-tRNA(Asn) + 16 Gln-tRNA(Gln) + 33 Gly-tRNA(Gly) + 33 Lys-tRNA(Lys) + 24 Phe-tRNA(Phe) + 21 Pro-tRNA(Pro) + 28 Ser-tRNA(Ser) + 22 Thr-tRNA(Thr) + 27 Asp-tRNA(Asp) + 13 s_0428 + 25 s_0748 → 1962 H+ + 981 ADP + 1962 phosphate + 981 GDP + 28 tRNA(Val), cytoplasmic + 40 tRNA(Ile), cytoplasmic + 49 tRNA(Leu), cytoplasmic + 5 tRNA(Trp), cytoplasmic + 23 tRNA(Met), cytoplasmic + 11 tRNA(Cys), cytoplasmic + 14 tRNA(His), cytoplasmic + 18 tRNA(Tyr), cytoplasmic + 37 tRNA(Ala), cytoplasmic + 23 tRNA(Asn), cytoplasmic + 16 tRNA(Gln), cytoplasmic + 33 tRNA(Gly), cytoplasmic + 33 tRNA(Lys), cytoplasmic + 24 tRNA(Phe), cytoplasmic + 21 tRNA(Pro), cytoplasmic + 28 tRNA(Ser), cytoplasmic + 22 tRNA(Thr), cytoplasmic + 27 tRNA(Asp), cytoplasmic + KLMA 10007 peptide + 13 s_1583 + 25 s_1591  (cytoplasm)

1040. KLMA_10007 folding into c (KLMA_10007_folding_c)
   KLMA 10007 peptide → KLMA 10007 folding  (cytoplasm)

1041. r_0982_1_complex_formation
   KLMA 10007 folding → r 0982 1 complex  (cytoplasm)

1042. KLMA_10007 Misfolding (KLMA_10007_misfold_c)
   KLMA 10007 folding → KLMA 10007 misfolding  (cytoplasm)

1043. KLMA_10007 Misfolding (KLMA_10007_degradation_misfolding_c)
   KLMA 10007 misfolding → KLMA 10007 subunit  (cytoplasm)

1044. r_KLMA_10007_subunit_degradation
   635 ATP + 635 H2O + KLMA 10007 subunit → 635 H+ + 635 ADP + 635 phosphate + 33 L-glycine + 28 L-serine + 25 L-glutamate + 16 L-glutamine + 27 L-aspartate + 37 L-alanine + 23 L-asparagine + 13 L-arginine + 22 L-threonine + 11 L-cysteine + 5 L-tryptophan + 23 L-methionine + 49 L-leucine + 28 L-valine + 40 L-isoleucine + 33 L-lysine + 21 L-proline + 14 L-histidine + 24 L-phenylalanine + 18 L-tyrosine  (cytoplasm)

1045. L-Arginine amidinohydrolase (r_0739)
   H2O + L-arginine → H+ + urea + L-ornithine  (cytoplasm)
   Genes: KLMA_50024

1046. Urea:carbon-dioxide ligase (ADP-forming) (r_0742)
   ATP + bicarbonate + urea → H+ + ADP + phosphate + urea-1-carboxylic acid  (cytoplasm)
   Genes: KLMA_40362

1047. urea-1-carboxylate amidohydrolase (r_0736)
   3 H+ + H2O + urea-1-carboxylic acid → 2 carbon dioxide + 2 ammonium  (cytoplasm)
   Genes: KLMA_40362

1048. L-Ornithine:2-oxo-acid aminotransferase (r_0740)
   H+ + 2-oxoglutarate + L-ornithine → L-glutamate + L-glutamic 5-semialdehyde  (cytoplasm)
   Genes: KLMA_50178

1049. 5-Amino-2-oxopentanoate:2-oxoglutarate aminotransferase (r_0768_rvs)
   L-glutamate + 3-(imidazol-4-yl)-2-oxopropyl dihydrogen phosphate → 2-oxoglutarate + L-histidinol phosphate  (cytoplasm)
   Genes: KLMA_80165

1050. N6,N6,N6-Trimethyl-L-lysine,2-oxoglutarate:oxygen oxidoreductase (3-hydroxylating) (r_0728)
   H+ + 2-oxoglutarate + oxygen + N6,N6,N6-trimethyl-L-lysine → carbon dioxide + succinate + 3-hydroxy-N6,N6,N6-trimethyl-L-lysine  (cytoplasm)
   Genes: KLMA_10537

1051. L-erythro-4-hydroxyglutamate:2-oxoglutarate aminotransferase (r_0759_1)
   2-oxoglutarate + erythro-4-hydroxy-L-glutamic acid → H+ + L-glutamate + D-4-hydroxy-2-oxoglutarate  (cytoplasm)
   Genes: KLMA_20153

1052. 5-[(5-phospho-1-deoxy-D-ribulos-1-ylamino)methylideneamino]-1-(5-phospho-D-ribosyl)imidazole-4-carboxamide[c]+L-glutamine[c]<=>AICAR[c]+D-erythro-1-(imidazol-4-yl)glycerol 3-phosphate[c]+L-glutamate[c] (r_0772_rvs)
   H+ + L-glutamate + AICAR + D-erythro-1-(imidazol-4-yl)glycerol 3-phosphate → L-glutamine + 5-[(5-phospho-1-deoxy-D-ribulos-1-ylamino)methylideneamino]-1-(5-phospho-D-ribosyl)imidazole-4-carboxamide  (cytoplasm)
   Genes: KLMA_20413

1053. N-(5'-Phospho-D-ribosylformimino)-5-amino-1- (5''-phospho-D-ribosyl)-4-imidazolecarboxamide ketol-isomerase (r_0773_rvs)
   5-[(5-phospho-1-deoxy-D-ribulos-1-ylamino)methylideneamino]-1-(5-phospho-D-ribosyl)imidazole-4-carboxamide → 1-(5-phospho-D-ribosyl)-5-[(5-phospho-D-ribosylamino)methylideneamino]imidazole-4-carboxamide  (cytoplasm)
   Genes: KLMA_50477

1054. UTP:L-glutamine amido-ligase (ADP-forming) (r_0532)
   ATP + H2O + UTP + L-glutamine → 2 H+ + ADP + phosphate + CTP + L-glutamate  (cytoplasm)
   Genes: KLMA_70086

1055. CTP:phosphatidate cytidyltransferase (r_0366)
   H+ + phosphatidate + CTP → diphosphate + CDP-diacylglycerol  (cytoplasm)
   Genes: KLMA_60275

1056. CDP-diacylglycerol:myo-inositol 3-phosphatidyltransferase (r_0146)
   myo-inositol + CDP-diacylglycerol → H+ + 1-phosphatidyl-1D-myo-inositol + CMP  (cytoplasm)
   Genes: KLMA_50434

1057. ATP:1-Phosphatidyl-1D-myo-inositol 4-phosphotransferase (r_0148_1)
   ATP + 1-phosphatidyl-1D-myo-inositol → H+ + ADP + 1-phosphatidyl-1D-myo-inositol 4-phosphate  (cytoplasm)
   Genes: KLMA_30155

1058. ATP:1-phosphatidyl-1D-myo-inositol-4-phosphate 5-phosphotransferase (r_0152)
   ATP + 1-phosphatidyl-1D-myo-inositol 4-phosphate → H+ + ADP + 1-phosphatidyl-D-myo-inositol 4,5-bisphosphate  (cytoplasm)
   Genes: KLMA_50129

1059. Phosphatidyl-myo-inositol-4,5-bisphosphate 4-phosphohydrolase (r_0153_1)
   H2O + 1-phosphatidyl-D-myo-inositol 4,5-bisphosphate → phosphate + 1-phosphatidyl-1D-myo-inositol 4-phosphate  (cytoplasm)
   Genes: KLMA_50389

1060. 1-Phosphatidyl-1D-myo-inositol 3,4-bisphosphate 3-phosphohydrolase (r_1120_1_rvs)
   phosphate + 1-phosphatidyl-1D-myo-inositol 4-phosphate → H2O + 1-phosphatidyl-1D-myo-inositol 3,4-bisphosphate  (cytoplasm)
   Genes: KLMA_30028

1061. 1-Phosphatidyl-1D-myo-inositol 3,4-bisphosphate 3-phosphohydrolase (r_1120_1_fwd)
   H2O + 1-phosphatidyl-1D-myo-inositol 3,4-bisphosphate → phosphate + 1-phosphatidyl-1D-myo-inositol 4-phosphate  (cytoplasm)
   Genes: KLMA_30028

1062. 1-Phosphatidyl-1D-myo-inositol 3,4-bisphosphate 3-phosphohydrolase (r_1120_2_rvs)
   phosphate + 1-phosphatidyl-1D-myo-inositol 4-phosphate → H2O + 1-phosphatidyl-1D-myo-inositol 3,4-bisphosphate  (cytoplasm)
   Genes: KLMA_70102

1063. 1-Phosphatidyl-1D-myo-inositol 3,4-bisphosphate 3-phosphohydrolase (r_1120_2_fwd)
   H2O + 1-phosphatidyl-1D-myo-inositol 3,4-bisphosphate → phosphate + 1-phosphatidyl-1D-myo-inositol 4-phosphate  (cytoplasm)
   Genes: KLMA_70102

1064. Phosphatidyl-myo-inositol-4,5-bisphosphate 4-phosphohydrolase (r_0153_2)
   H2O + 1-phosphatidyl-D-myo-inositol 4,5-bisphosphate → phosphate + 1-phosphatidyl-1D-myo-inositol 4-phosphate  (cytoplasm)
   Genes: KLMA_60227

1065. Phosphatidyl-myo-inositol-4,5-bisphosphate 4-phosphohydrolase (r_0153_3)
   H2O + 1-phosphatidyl-D-myo-inositol 4,5-bisphosphate → phosphate + 1-phosphatidyl-1D-myo-inositol 4-phosphate  (cytoplasm)
   Genes: KLMA_60281

1066. Phosphatidylinositol-3,4,5-trisphosphate 3-phosphohydrolase (r_0154_rvs)
   phosphate + 1-phosphatidyl-D-myo-inositol 4,5-bisphosphate → H2O + phosphatidylinositol-3,4,5-trisphosphate  (cytoplasm)
   Genes: KLMA_60260

1067. Phosphatidylinositol-3,4,5-trisphosphate 3-phosphohydrolase (r_0154_fwd)
   H2O + phosphatidylinositol-3,4,5-trisphosphate → phosphate + 1-phosphatidyl-D-myo-inositol 4,5-bisphosphate  (cytoplasm)
   Genes: KLMA_60260

1068. ATP:1-Phosphatidyl-1D-myo-inositol 4-phosphotransferase (r_0148_2)
   ATP + 1-phosphatidyl-1D-myo-inositol → H+ + ADP + 1-phosphatidyl-1D-myo-inositol 4-phosphate  (cytoplasm)
   Genes: KLMA_10108

1069. ATP:1-Phosphatidyl-1D-myo-inositol 4-phosphotransferase (r_0148_3)
   ATP + 1-phosphatidyl-1D-myo-inositol → H+ + ADP + 1-phosphatidyl-1D-myo-inositol 4-phosphate  (cytoplasm)
   Genes: KLMA_30314

1070. ATP:1-phosphatidyl-1D-myo-inositol 3-phosphotransferase (r_0149)
   ATP + 1-phosphatidyl-1D-myo-inositol → H+ + ADP + 1-phosphatidyl-1D-myo-inositol 3-phosphate  (cytoplasm)
   Genes: KLMA_50575

1071. 1-Phosphatidyl-1D-myo-inositol 3-phosphate 3-phosphohydrolase (r_0150_1)
   H2O + 1-phosphatidyl-1D-myo-inositol 3-phosphate → phosphate + 1-phosphatidyl-1D-myo-inositol  (cytoplasm)
   Genes: KLMA_30028

1072. acyl-CoA:1-acyl-sn-glycero-3-phosphoinositol O-acyltransferase (r_0384_1_rvs)
   coenzyme A + 1-phosphatidyl-1D-myo-inositol → acyl-CoA + 1-acylglycerophosphoinositol  (cytoplasm)
   Genes: KLMA_40179

1073. acyl-CoA:sn-glycerol-3-phosphate 1-O-acyltransferase (r_0342_2)
   acyl-CoA + glycerol 3-phosphate → coenzyme A + 1-acyl-sn-glycerol 3-phosphate  (cytoplasm)
   Genes: KLMA_30327

1074. acyl-CoA:1-acyl-sn-glycerol-3-phosphate 2-O-acyltransferase (r_0348_2)
   acyl-CoA + 1-acyl-sn-glycerol 3-phosphate → coenzyme A + phosphatidate  (cytoplasm)
   Genes: KLMA_60451

1075. 1,2-diacyl-sn-glycerol[c]+CTP[c]<=>CDP[c]+phosphatidate[c] (r_0389_rvs)
   H+ + phosphatidate + CDP → 1,2-diacyl-sn-glycerol + CTP  (cytoplasm)
   Genes: KLMA_20319

1076. CTP:choline-phosphate cytidylyltransferase (r_0369)
   2 H+ + choline phosphate + CTP → diphosphate + CDP-choline  (cytoplasm)
   Genes: KLMA_60090

1077. CDP-choline:1,2-diacyl-sn-glycerol cholinephosphotransferase (r_0363)
   1,2-diacyl-sn-glycerol + CDP-choline → H+ + CMP + phosphatidylcholine  (cytoplasm)
   Genes: KLMA_60263

1078. Phosphatidylcholine phosphatidohydrolase (r_0360)
   H2O + phosphatidylcholine → 2 H+ + phosphatidate + choline  (cytoplasm)
   Genes: KLMA_40231

1079. ATP:choline phosphotransferase (r_0358)
   ATP + choline → H+ + ADP + choline phosphate  (cytoplasm)
   Genes: KLMA_50492

1080. choline[c]+NAD[c]<=>betaine aldehyde[c]+H+[c]+NADH[c] (r_0640_1_fwd)
   NAD + choline → H+ + NADH + betaine aldehyde  (cytoplasm)
   Genes: KLMA_40102

1081. choline[c]+NAD[c]<=>betaine aldehyde[c]+H+[c]+NADH[c] (r_0640_1_rvs)
   H+ + NADH + betaine aldehyde → NAD + choline  (cytoplasm)
   Genes: KLMA_40102

1082. choline[c]+NAD[c]<=>betaine aldehyde[c]+H+[c]+NADH[c] (r_0640_2_fwd)
   NAD + choline → H+ + NADH + betaine aldehyde  (cytoplasm)
   Genes: KLMA_40220

1083. choline[c]+NAD[c]<=>betaine aldehyde[c]+H+[c]+NADH[c] (r_0640_2_rvs)
   H+ + NADH + betaine aldehyde → NAD + choline  (cytoplasm)
   Genes: KLMA_40220

1084. choline[c]+NAD[c]<=>betaine aldehyde[c]+H+[c]+NADH[c] (r_0640_3_fwd)
   NAD + choline → H+ + NADH + betaine aldehyde  (cytoplasm)
   Genes: KLMA_80306

1085. choline[c]+NAD[c]<=>betaine aldehyde[c]+H+[c]+NADH[c] (r_0640_3_rvs)
   H+ + NADH + betaine aldehyde → NAD + choline  (cytoplasm)
   Genes: KLMA_80306

1086. choline[c]+NAD[c]<=>betaine aldehyde[c]+H+[c]+NADH[c] (r_0640_4_fwd)
   NAD + choline → H+ + NADH + betaine aldehyde  (cytoplasm)
   Genes: KLMA_20158

1087. choline[c]+NAD[c]<=>betaine aldehyde[c]+H+[c]+NADH[c] (r_0640_4_rvs)
   H+ + NADH + betaine aldehyde → NAD + choline  (cytoplasm)
   Genes: KLMA_20158

1088. choline[c]+NAD[c]<=>betaine aldehyde[c]+H+[c]+NADH[c] (r_0640_5_fwd)
   NAD + choline → H+ + NADH + betaine aldehyde  (cytoplasm)
   Genes: KLMA_20005

1089. choline[c]+NAD[c]<=>betaine aldehyde[c]+H+[c]+NADH[c] (r_0640_5_rvs)
   H+ + NADH + betaine aldehyde → NAD + choline  (cytoplasm)
   Genes: KLMA_20005

1090. choline[c]+NAD[c]<=>betaine aldehyde[c]+H+[c]+NADH[c] (r_0640_6_fwd)
   NAD + choline → H+ + NADH + betaine aldehyde  (cytoplasm)
   Genes: KLMA_50315

1091. choline[c]+NAD[c]<=>betaine aldehyde[c]+H+[c]+NADH[c] (r_0640_6_rvs)
   H+ + NADH + betaine aldehyde → NAD + choline  (cytoplasm)
   Genes: KLMA_50315

1092. choline[c]+NAD[c]<=>betaine aldehyde[c]+H+[c]+NADH[c] (r_0640_7_fwd)
   NAD + choline → H+ + NADH + betaine aldehyde  (cytoplasm)
   Genes: KLMA_40624

1093. choline[c]+NAD[c]<=>betaine aldehyde[c]+H+[c]+NADH[c] (r_0640_7_rvs)
   H+ + NADH + betaine aldehyde → NAD + choline  (cytoplasm)
   Genes: KLMA_40624

1094. choline[c]+NADP(+)[c]<=>betaine aldehyde[c]+H+[c]+NADPH[c] (r_0641_1_fwd)
   NADP(+) + choline → H+ + NADPH + betaine aldehyde  (cytoplasm)
   Genes: KLMA_40102

1095. choline[c]+NADP(+)[c]<=>betaine aldehyde[c]+H+[c]+NADPH[c] (r_0641_1_rvs)
   H+ + NADPH + betaine aldehyde → NADP(+) + choline  (cytoplasm)
   Genes: KLMA_40102

1096. choline[c]+NADP(+)[c]<=>betaine aldehyde[c]+H+[c]+NADPH[c] (r_0641_2_fwd)
   NADP(+) + choline → H+ + NADPH + betaine aldehyde  (cytoplasm)
   Genes: KLMA_40220

1097. choline[c]+NADP(+)[c]<=>betaine aldehyde[c]+H+[c]+NADPH[c] (r_0641_2_rvs)
   H+ + NADPH + betaine aldehyde → NADP(+) + choline  (cytoplasm)
   Genes: KLMA_40220

1098. choline[c]+NADP(+)[c]<=>betaine aldehyde[c]+H+[c]+NADPH[c] (r_0641_3_fwd)
   NADP(+) + choline → H+ + NADPH + betaine aldehyde  (cytoplasm)
   Genes: KLMA_80306

1099. choline[c]+NADP(+)[c]<=>betaine aldehyde[c]+H+[c]+NADPH[c] (r_0641_3_rvs)
   H+ + NADPH + betaine aldehyde → NADP(+) + choline  (cytoplasm)
   Genes: KLMA_80306

1100. choline[c]+NADP(+)[c]<=>betaine aldehyde[c]+H+[c]+NADPH[c] (r_0641_4_fwd)
   NADP(+) + choline → H+ + NADPH + betaine aldehyde  (cytoplasm)
   Genes: KLMA_20158

1101. choline[c]+NADP(+)[c]<=>betaine aldehyde[c]+H+[c]+NADPH[c] (r_0641_4_rvs)
   H+ + NADPH + betaine aldehyde → NADP(+) + choline  (cytoplasm)
   Genes: KLMA_20158

1102. choline[c]+NADP(+)[c]<=>betaine aldehyde[c]+H+[c]+NADPH[c] (r_0641_5_fwd)
   NADP(+) + choline → H+ + NADPH + betaine aldehyde  (cytoplasm)
   Genes: KLMA_20005

1103. choline[c]+NADP(+)[c]<=>betaine aldehyde[c]+H+[c]+NADPH[c] (r_0641_5_rvs)
   H+ + NADPH + betaine aldehyde → NADP(+) + choline  (cytoplasm)
   Genes: KLMA_20005

1104. choline[c]+NADP(+)[c]<=>betaine aldehyde[c]+H+[c]+NADPH[c] (r_0641_6_fwd)
   NADP(+) + choline → H+ + NADPH + betaine aldehyde  (cytoplasm)
   Genes: KLMA_50315

1105. choline[c]+NADP(+)[c]<=>betaine aldehyde[c]+H+[c]+NADPH[c] (r_0641_6_rvs)
   H+ + NADPH + betaine aldehyde → NADP(+) + choline  (cytoplasm)
   Genes: KLMA_50315

1106. choline[c]+NADP(+)[c]<=>betaine aldehyde[c]+H+[c]+NADPH[c] (r_0641_7_fwd)
   NADP(+) + choline → H+ + NADPH + betaine aldehyde  (cytoplasm)
   Genes: KLMA_40624

1107. choline[c]+NADP(+)[c]<=>betaine aldehyde[c]+H+[c]+NADPH[c] (r_0641_7_rvs)
   H+ + NADPH + betaine aldehyde → NADP(+) + choline  (cytoplasm)
   Genes: KLMA_40624

1108. (3R)-3-Hydroxyhexanoyl-[acyl-carrier-protein]:NADP+ oxidoreductase (r_0231_1_fwd)
   NADP(+) + (R)-3-hydroxyhexanoyl-[acp] → H+ + NADPH + 3-oxohexanoyl-[acp]  (cytoplasm)
   Genes: KLMA_40526

1109. (3R)-3-Hydroxyhexanoyl-[acyl-carrier-protein]:NADP+ oxidoreductase (r_0231_1_rvs)
   H+ + NADPH + 3-oxohexanoyl-[acp] → NADP(+) + (R)-3-hydroxyhexanoyl-[acp]  (cytoplasm)
   Genes: KLMA_40526

1110. (3R)-3-Hydroxyhexanoyl-[acyl-carrier-protein]:NADP+ oxidoreductase (r_0231_2_fwd)
   NADP(+) + (R)-3-hydroxyhexanoyl-[acp] → H+ + NADPH + 3-oxohexanoyl-[acp]  (cytoplasm)
   Genes: KLMA_70219

1111. (3R)-3-Hydroxyhexanoyl-[acyl-carrier-protein]:NADP+ oxidoreductase (r_0231_2_rvs)
   H+ + NADPH + 3-oxohexanoyl-[acp] → NADP(+) + (R)-3-hydroxyhexanoyl-[acp]  (cytoplasm)
   Genes: KLMA_70219

1112. Hexanoyl-[acyl-carrier protein]:oxoacyl- and enoyl-reducing and thioester-hydrolysing) (r_0236_fwd)
   NADP(+) + hexanoyl-[acp] → H+ + NADPH + trans-hex-2-enoyl-[acp]  (cytoplasm)
   Genes: KLMA_60271

1113. (3R)-3-Hydroxybutanoyl-[acyl-carrier-protein] hydro-lyase (r_0232_1_rvs)
   H2O + trans-hex-2-enoyl-[acp] → (R)-3-hydroxyhexanoyl-[acp]  (cytoplasm)
   Genes: KLMA_40526

1114. (3R)-3-Hydroxybutanoyl-[acyl-carrier-protein] hydro-lyase (r_0232_1_fwd)
   (R)-3-hydroxyhexanoyl-[acp] → H2O + trans-hex-2-enoyl-[acp]  (cytoplasm)
   Genes: KLMA_40526

1115. (3R)-3-Hydroxybutanoyl-[acyl-carrier-protein] hydro-lyase (r_0232_2_rvs)
   H2O + trans-hex-2-enoyl-[acp] → (R)-3-hydroxyhexanoyl-[acp]  (cytoplasm)
   Genes: KLMA_70219

1116. (3R)-3-Hydroxybutanoyl-[acyl-carrier-protein] hydro-lyase (r_0232_2_fwd)
   (R)-3-hydroxyhexanoyl-[acp] → H2O + trans-hex-2-enoyl-[acp]  (cytoplasm)
   Genes: KLMA_70219

1117. Hexanoyl-[acyl-carrier protein]:malonyl-CoA C-acyltransferase(decarboxylating, oxoacyl- and enoyl-reducing) (r_0234_1_rvs)
   H+ + NADH + trans-hex-2-enoyl-[acp] → NAD + hexanoyl-[acp]  (cytoplasm)
   Genes: KLMA_40526

1118. Hexanoyl-[acyl-carrier protein]:malonyl-CoA C-acyltransferase(decarboxylating, oxoacyl- and enoyl-reducing) (r_0234_1_fwd)
   NAD + hexanoyl-[acp] → H+ + NADH + trans-hex-2-enoyl-[acp]  (cytoplasm)
   Genes: KLMA_40526

1119. Hexanoyl-[acyl-carrier protein]:malonyl-CoA C-acyltransferase(decarboxylating, oxoacyl- and enoyl-reducing) (r_0234_2_rvs)
   H+ + NADH + trans-hex-2-enoyl-[acp] → NAD + hexanoyl-[acp]  (cytoplasm)
   Genes: KLMA_70219

1120. Hexanoyl-[acyl-carrier protein]:malonyl-CoA C-acyltransferase(decarboxylating, oxoacyl- and enoyl-reducing) (r_0234_2_fwd)
   NAD + hexanoyl-[acp] → H+ + NADH + trans-hex-2-enoyl-[acp]  (cytoplasm)
   Genes: KLMA_70219

1121. Hexanoyl-[acyl-carrier protein]:oxoacyl- and enoyl-reducing and thioester-hydrolysing) (r_0236_rvs)
   H+ + NADPH + trans-hex-2-enoyl-[acp] → NADP(+) + hexanoyl-[acp]  (cytoplasm)
   Genes: KLMA_60271

1122. Octanoyl-[acyl-carrier protein]:malonyl-CoA C-acyltransferase(decarboxylating, oxoacyl- and enoyl-reducing and thioester-hydrolysing) (r_0241_fwd)
   NADP(+) + octanoyl-ACP → H+ + NADPH + trans-oct-2-enoyl-[acp]  (cytoplasm)
   Genes: KLMA_60271

1123. (3R)-3-Hydroxybutanoyl-[acyl-carrier-protein] hydro-lyase; (r_0217_1_rvs)
   H2O + trans-oct-2-enoyl-[acp] → (3R)-3-hydroxyoctanoyl-[acp]  (cytoplasm)
   Genes: KLMA_40526

1124. (3R)-3-Hydroxybutanoyl-[acyl-carrier-protein] hydro-lyase; (r_0217_1_fwd)
   (3R)-3-hydroxyoctanoyl-[acp] → H2O + trans-oct-2-enoyl-[acp]  (cytoplasm)
   Genes: KLMA_40526

1125. (3R)-3-Hydroxybutanoyl-[acyl-carrier-protein] hydro-lyase; (r_0217_2_rvs)
   H2O + trans-oct-2-enoyl-[acp] → (3R)-3-hydroxyoctanoyl-[acp]  (cytoplasm)
   Genes: KLMA_70219

1126. (3R)-3-Hydroxybutanoyl-[acyl-carrier-protein] hydro-lyase; (r_0217_2_fwd)
   (3R)-3-hydroxyoctanoyl-[acp] → H2O + trans-oct-2-enoyl-[acp]  (cytoplasm)
   Genes: KLMA_70219

1127. Octanoyl-[acyl-carrier protein]:malonyl-CoA C-acyltransferase(decarboxylating, oxoacyl- and enoyl-reducing) (r_0239_1_rvs)
   H+ + NADH + trans-oct-2-enoyl-[acp] → NAD + octanoyl-ACP  (cytoplasm)
   Genes: KLMA_40526

1128. Octanoyl-[acyl-carrier protein]:malonyl-CoA C-acyltransferase(decarboxylating, oxoacyl- and enoyl-reducing) (r_0239_1_fwd)
   NAD + octanoyl-ACP → H+ + NADH + trans-oct-2-enoyl-[acp]  (cytoplasm)
   Genes: KLMA_40526

1129. Octanoyl-[acyl-carrier protein]:malonyl-CoA C-acyltransferase(decarboxylating, oxoacyl- and enoyl-reducing) (r_0239_2_rvs)
   H+ + NADH + trans-oct-2-enoyl-[acp] → NAD + octanoyl-ACP  (cytoplasm)
   Genes: KLMA_70219

1130. Octanoyl-[acyl-carrier protein]:malonyl-CoA C-acyltransferase(decarboxylating, oxoacyl- and enoyl-reducing) (r_0239_2_fwd)
   NAD + octanoyl-ACP → H+ + NADH + trans-oct-2-enoyl-[acp]  (cytoplasm)
   Genes: KLMA_70219

1131. Octanoyl-[acyl-carrier protein]:malonyl-CoA C-acyltransferase(decarboxylating, oxoacyl- and enoyl-reducing and thioester-hydrolysing) (r_0241_rvs)
   H+ + NADPH + trans-oct-2-enoyl-[acp] → NADP(+) + octanoyl-ACP  (cytoplasm)
   Genes: KLMA_60271

1132. Decanoyl-[acyl-carrier protein]:malonyl-CoA C-acyltransferase(decarboxylating, oxoacyl- and enoyl-reducing and thioester-hydrolysing) (r_0246_fwd)
   NADP(+) + decanoyl-[acp] → H+ + NADPH + trans-dec-2-enoyl-[acp]  (cytoplasm)
   Genes: KLMA_60271

1133. (3R)-3-Hydroxybutanoyl-[acyl-carrier-protein] hydro-lyase (r_0214_1_rvs)
   H2O + trans-dec-2-enoyl-[acp] → (3R)-3-hydroxydecanoyl-[acp]  (cytoplasm)
   Genes: KLMA_40526

1134. (3R)-3-Hydroxybutanoyl-[acyl-carrier-protein] hydro-lyase (r_0214_1_fwd)
   (3R)-3-hydroxydecanoyl-[acp] → H2O + trans-dec-2-enoyl-[acp]  (cytoplasm)
   Genes: KLMA_40526

1135. (3R)-3-Hydroxybutanoyl-[acyl-carrier-protein] hydro-lyase (r_0214_2_rvs)
   H2O + trans-dec-2-enoyl-[acp] → (3R)-3-hydroxydecanoyl-[acp]  (cytoplasm)
   Genes: KLMA_70219

1136. (3R)-3-Hydroxybutanoyl-[acyl-carrier-protein] hydro-lyase (r_0214_2_fwd)
   (3R)-3-hydroxydecanoyl-[acp] → H2O + trans-dec-2-enoyl-[acp]  (cytoplasm)
   Genes: KLMA_70219

1137. Decanoyl-[acyl-carrier protein]:malonyl-CoA C-acyltransferase(decarboxylating, oxoacyl- and enoyl-reducing) (r_0244_1_rvs)
   H+ + NADH + trans-dec-2-enoyl-[acp] → NAD + decanoyl-[acp]  (cytoplasm)
   Genes: KLMA_40526

1138. Decanoyl-[acyl-carrier protein]:malonyl-CoA C-acyltransferase(decarboxylating, oxoacyl- and enoyl-reducing) (r_0244_1_fwd)
   NAD + decanoyl-[acp] → H+ + NADH + trans-dec-2-enoyl-[acp]  (cytoplasm)
   Genes: KLMA_40526

1139. Decanoyl-[acyl-carrier protein]:malonyl-CoA C-acyltransferase(decarboxylating, oxoacyl- and enoyl-reducing) (r_0244_2_rvs)
   H+ + NADH + trans-dec-2-enoyl-[acp] → NAD + decanoyl-[acp]  (cytoplasm)
   Genes: KLMA_70219

1140. Decanoyl-[acyl-carrier protein]:malonyl-CoA C-acyltransferase(decarboxylating, oxoacyl- and enoyl-reducing) (r_0244_2_fwd)
   NAD + decanoyl-[acp] → H+ + NADH + trans-dec-2-enoyl-[acp]  (cytoplasm)
   Genes: KLMA_70219

1141. Decanoyl-[acyl-carrier protein]:malonyl-CoA C-acyltransferase(decarboxylating, oxoacyl- and enoyl-reducing and thioester-hydrolysing) (r_0246_rvs)
   H+ + NADPH + trans-dec-2-enoyl-[acp] → NADP(+) + decanoyl-[acp]  (cytoplasm)
   Genes: KLMA_60271

1142. (3R)-3-Hydroxydodecanoyl-[acyl-carrier-protein]:NADP+ oxidoreductase (r_0249_1_fwd)
   NADP(+) + (R)-3-hydroxydodecanoyl-[acp] → H+ + NADPH + 3-oxododecanoyl-[acp]  (cytoplasm)
   Genes: KLMA_40526

1143. (3R)-3-Hydroxydodecanoyl-[acyl-carrier-protein]:NADP+ oxidoreductase (r_0249_1_rvs)
   H+ + NADPH + 3-oxododecanoyl-[acp] → NADP(+) + (R)-3-hydroxydodecanoyl-[acp]  (cytoplasm)
   Genes: KLMA_40526

1144. (3R)-3-Hydroxydodecanoyl-[acyl-carrier-protein]:NADP+ oxidoreductase (r_0249_2_fwd)
   NADP(+) + (R)-3-hydroxydodecanoyl-[acp] → H+ + NADPH + 3-oxododecanoyl-[acp]  (cytoplasm)
   Genes: KLMA_70219

1145. (3R)-3-Hydroxydodecanoyl-[acyl-carrier-protein]:NADP+ oxidoreductase (r_0249_2_rvs)
   H+ + NADPH + 3-oxododecanoyl-[acp] → NADP(+) + (R)-3-hydroxydodecanoyl-[acp]  (cytoplasm)
   Genes: KLMA_70219

1146. Tetradecanoyl-[acyl-carrier protein]:malonyl-CoA C-acyltransferase(decarboxylating, oxoacyl- and enoyl-reducing and thioester-hydrolysing) (r_0253_fwd)
   NADP(+) + tetradecanoyl-[acp] → H+ + NADPH + trans-tetradec-2-enoyl-[acp]  (cytoplasm)
   Genes: KLMA_60271

1147. (3R)-3-Hydroxypalmitoyl-[acyl-carrier-protein] hydro-lyase (r_0223_1_rvs)
   H2O + trans-tetradec-2-enoyl-[acp] → (3R)-3-hydroxytetradecanoyl-[acp]  (cytoplasm)
   Genes: KLMA_40526

1148. (3R)-3-Hydroxypalmitoyl-[acyl-carrier-protein] hydro-lyase (r_0223_1_fwd)
   (3R)-3-hydroxytetradecanoyl-[acp] → H2O + trans-tetradec-2-enoyl-[acp]  (cytoplasm)
   Genes: KLMA_40526

1149. (3R)-3-Hydroxypalmitoyl-[acyl-carrier-protein] hydro-lyase (r_0223_2_rvs)
   H2O + trans-tetradec-2-enoyl-[acp] → (3R)-3-hydroxytetradecanoyl-[acp]  (cytoplasm)
   Genes: KLMA_70219

1150. (3R)-3-Hydroxypalmitoyl-[acyl-carrier-protein] hydro-lyase (r_0223_2_fwd)
   (3R)-3-hydroxytetradecanoyl-[acp] → H2O + trans-tetradec-2-enoyl-[acp]  (cytoplasm)
   Genes: KLMA_70219

1151. Tetradecanoyl-[acyl-carrier protein]:malonyl-CoA C-acyltransferase(decarboxylating, oxoacyl- and enoyl-reducing) (r_0251_1_rvs)
   H+ + NADH + trans-tetradec-2-enoyl-[acp] → NAD + tetradecanoyl-[acp]  (cytoplasm)
   Genes: KLMA_40526

1152. Tetradecanoyl-[acyl-carrier protein]:malonyl-CoA C-acyltransferase(decarboxylating, oxoacyl- and enoyl-reducing) (r_0251_1_fwd)
   NAD + tetradecanoyl-[acp] → H+ + NADH + trans-tetradec-2-enoyl-[acp]  (cytoplasm)
   Genes: KLMA_40526

1153. Tetradecanoyl-[acyl-carrier protein]:malonyl-CoA C-acyltransferase(decarboxylating, oxoacyl- and enoyl-reducing) (r_0251_2_rvs)
   H+ + NADH + trans-tetradec-2-enoyl-[acp] → NAD + tetradecanoyl-[acp]  (cytoplasm)
   Genes: KLMA_70219

1154. Tetradecanoyl-[acyl-carrier protein]:malonyl-CoA C-acyltransferase(decarboxylating, oxoacyl- and enoyl-reducing) (r_0251_2_fwd)
   NAD + tetradecanoyl-[acp] → H+ + NADH + trans-tetradec-2-enoyl-[acp]  (cytoplasm)
   Genes: KLMA_70219

1155. Tetradecanoyl-[acyl-carrier protein]:malonyl-CoA C-acyltransferase(decarboxylating, oxoacyl- and enoyl-reducing and thioester-hydrolysing) (r_0253_rvs)
   H+ + NADPH + trans-tetradec-2-enoyl-[acp] → NADP(+) + tetradecanoyl-[acp]  (cytoplasm)
   Genes: KLMA_60271

1156. Hexadecanoyl-[acyl-carrier protein:malonyl-CoA C-acyltransferase(decarboxylating, oxoacyl- and enoyl-reducing and thioester-hydrolysing) (r_0258_fwd)
   NADP(+) + hexadecanoyl-[acp] → H+ + NADPH + trans-hexadec-2-enoyl-[acp]  (cytoplasm)
   Genes: KLMA_60271

1157. (3R)-3-Hydroxypalmitoyl-[acyl-carrier-protein] hydro-lyase (r_0220_1_rvs)
   H2O + trans-hexadec-2-enoyl-[acp] → (3R)-3-hydroxypalmitoyl-[acp]  (cytoplasm)
   Genes: KLMA_40526

1158. (3R)-3-Hydroxypalmitoyl-[acyl-carrier-protein] hydro-lyase (r_0220_1_fwd)
   (3R)-3-hydroxypalmitoyl-[acp] → H2O + trans-hexadec-2-enoyl-[acp]  (cytoplasm)
   Genes: KLMA_40526

1159. (3R)-3-Hydroxypalmitoyl-[acyl-carrier-protein] hydro-lyase (r_0220_2_rvs)
   H2O + trans-hexadec-2-enoyl-[acp] → (3R)-3-hydroxypalmitoyl-[acp]  (cytoplasm)
   Genes: KLMA_70219

1160. (3R)-3-Hydroxypalmitoyl-[acyl-carrier-protein] hydro-lyase (r_0220_2_fwd)
   (3R)-3-hydroxypalmitoyl-[acp] → H2O + trans-hexadec-2-enoyl-[acp]  (cytoplasm)
   Genes: KLMA_70219

1161. Hexadecanoyl-[acyl-carrier protein]:malonyl-CoA C-acyltransferase(decarboxylating, oxoacyl- and enoyl-reducing) (r_0256_1_rvs)
   H+ + NADH + trans-hexadec-2-enoyl-[acp] → NAD + hexadecanoyl-[acp]  (cytoplasm)
   Genes: KLMA_40526

1162. Oleoyl-[acyl-carrier protein] hydrolase (r_0194)
   H2O + hexadecanoyl-[acp] → H+ + palmitate + ACP1  (cytoplasm)
   Genes: KLMA_40526

1163. Palmitate:CoA ligase (AMP-forming) (r_0181_1)
   ATP + coenzyme A + palmitate → AMP + diphosphate + palmitoyl-CoA  (cytoplasm)
   Genes: KLMA_30088

1164. Palmitoyl-CoA:oxygen 2-oxidoreductase (r_0180_1)
   H+ + FAD + palmitoyl-CoA → FADH2 + hexadec-2-enoyl-CoA  (cytoplasm)
   Genes: KLMA_60029

1165. hexadecanoyl-CoA:NADP+ trans-2-oxidoreductase; (r_0273_rvs)
   H+ + NADPH + hexadec-2-enoyl-CoA → NADP(+) + palmitoyl-CoA  (cytoplasm)
   Genes: KLMA_60271

1166. hexadecanoyl-CoA:NADP+ trans-2-oxidoreductase; (r_0273_fwd)
   NADP(+) + palmitoyl-CoA → H+ + NADPH + hexadec-2-enoyl-CoA  (cytoplasm)
   Genes: KLMA_60271

1167. (S)-3-Hydroxyhexadecanoyl-CoA hydro-lyase (r_0282_rvs)
   H2O + hexadec-2-enoyl-CoA → (S)-3-hydroxypalmitoyl-CoA  (cytoplasm)
   Genes: KLMA_70426

1168. (S)-3-Hydroxyhexadecanoyl-CoA:NAD+ oxidoreductase (r_0280_1_fwd)
   NAD + (S)-3-hydroxypalmitoyl-CoA → H+ + NADH + 3-oxopalmitoyl-CoA  (cytoplasm)
   Genes: KLMA_70426

1169. myristoyl-CoA:acetylCoA C-myristoyltransferase (r_0276_rvs)
   coenzyme A + 3-oxopalmitoyl-CoA → acetyl-CoA + myristoyl-CoA  (cytoplasm)
   Genes: KLMA_20220

1170. Acetyl-CoA hydrolase (r_0128)
   acetyl-CoA + H2O → H+ + acetate + coenzyme A  (cytoplasm)
   Genes: KLMA_20042

1171. Acetyl-CoA:acetyl-CoA C-acetyltransferase (r_0178_fwd)
   2 acetyl-CoA → coenzyme A + acetoacetyl-CoA  (cytoplasm)
   Genes: KLMA_60383

1172. Acetyl-CoA:acetyl-CoA C-acetyltransferase (r_0178_rvs)
   coenzyme A + acetoacetyl-CoA → 2 acetyl-CoA  (cytoplasm)
   Genes: KLMA_60383

1173. acetyl-CoA:[acyl-carrier-protein] S-acetyltransferase (r_0190_1)
   acetyl-CoA + ACP1 → coenzyme A + acetyl-ACP  (cytoplasm)
   Genes: KLMA_40526

1174. Acyl-[acyl-carrier-protein]:malonyl-[acyl-carrier-protein] C-acyltransferase (decarboxylating) (r_0198)
   acetyl-ACP + carboxyacetyl-ACP → carbon dioxide + ACP1 + acetoacetyl-[acp]  (cytoplasm)
   Genes: KLMA_70184

1175. acetyl-CoA:[acyl-carrier-protein] S-acetyltransferase (r_0190_2)
   acetyl-CoA + ACP1 → coenzyme A + acetyl-ACP  (cytoplasm)
   Genes: KLMA_70219

1176. Malonyl-CoA:[acyl-carrier-protein] S-malonyltransferase (r_0192_1_fwd)
   H+ + ACP1 + malonyl-CoA → coenzyme A + carboxyacetyl-ACP  (cytoplasm)
   Genes: KLMA_40526

1177. Malonyl-CoA:[acyl-carrier-protein] S-malonyltransferase (r_0192_1_rvs)
   coenzyme A + carboxyacetyl-ACP → H+ + ACP1 + malonyl-CoA  (cytoplasm)
   Genes: KLMA_40526

1178. Malonyl-CoA:[acyl-carrier-protein] S-malonyltransferase (r_0192_2_fwd)
   H+ + ACP1 + malonyl-CoA → coenzyme A + carboxyacetyl-ACP  (cytoplasm)
   Genes: KLMA_70219

1179. Malonyl-CoA:[acyl-carrier-protein] S-malonyltransferase (r_0192_2_rvs)
   coenzyme A + carboxyacetyl-ACP → H+ + ACP1 + malonyl-CoA  (cytoplasm)
   Genes: KLMA_70219

1180. Malonyl-CoA:[acyl-carrier-protein] S-malonyltransferase (r_0192_3_fwd)
   H+ + ACP1 + malonyl-CoA → coenzyme A + carboxyacetyl-ACP  (cytoplasm)
   Genes: KLMA_20796

1181. Malonyl-CoA:[acyl-carrier-protein] S-malonyltransferase (r_0192_3_rvs)
   coenzyme A + carboxyacetyl-ACP → H+ + ACP1 + malonyl-CoA  (cytoplasm)
   Genes: KLMA_20796

1182. Acetyl-CoA:carbon-dioxide ligase (ADP-forming) (r_0202_rvs)
   malonyl-CoA + holo-[carboxylase] → acetyl-CoA + carboxybiotin-carboxyl-carrier protein  (cytoplasm)
   Genes: KLMA_60469

1183. Acetyl-CoA:carbon-dioxide ligase (ADP-forming) (r_0202_fwd)
   acetyl-CoA + carboxybiotin-carboxyl-carrier protein → malonyl-CoA + holo-[carboxylase]  (cytoplasm)
   Genes: KLMA_60469

1184. biotin-carboxyl-carrier-protein:carbon-dioxide ligase (ADP-forming) (r_0200_fwd)
   ATP + bicarbonate + holo-[carboxylase] → H+ + ADP + phosphate + carboxybiotin-carboxyl-carrier protein  (cytoplasm)
   Genes: KLMA_60469

1185. biotin-carboxyl-carrier-protein:carbon-dioxide ligase (ADP-forming) (r_0200_rvs)
   H+ + ADP + phosphate + carboxybiotin-carboxyl-carrier protein → ATP + bicarbonate + holo-[carboxylase]  (cytoplasm)
   Genes: KLMA_60469

1186. hydrogen-carbonate:L-glutamine amido-ligase (ADP-forming, carbamate-phosphorylating) (r_0533_1)
   2 ATP + H2O + bicarbonate + L-glutamine → 2 H+ + 2 ADP + phosphate + L-glutamate + carbamoyl phosphate  (cytoplasm)
   Genes: KLMA_60286 and KLMA_80178

1187. carbamoyl-phosphate:L-aspartate carbamoyltransferase (r_0546_1)
   L-aspartate + carbamoyl phosphate → H+ + phosphate + N-carbamoyl-L-aspartate  (cytoplasm)
   Genes: KLMA_60286

1188. (S)-dihydroorotate amidohydrolase (r_0558_1_rvs)
   H+ + N-carbamoyl-L-aspartate → H2O + (S)-dihydroorotate  (cytoplasm)
   Genes: KLMA_60286

1189. (S)-dihydroorotate amidohydrolase (r_0558_1_fwd)
   H2O + (S)-dihydroorotate → H+ + N-carbamoyl-L-aspartate  (cytoplasm)
   Genes: KLMA_60286

1190. (S)-dihydroorotate amidohydrolase (r_0558_2_rvs)
   H+ + N-carbamoyl-L-aspartate → H2O + (S)-dihydroorotate  (cytoplasm)
   Genes: KLMA_80178

1191. (S)-dihydroorotate amidohydrolase (r_0558_2_fwd)
   H2O + (S)-dihydroorotate → H+ + N-carbamoyl-L-aspartate  (cytoplasm)
   Genes: KLMA_80178

1192. (S)-dihydroorotate amidohydrolase (r_0558_3_rvs)
   H+ + N-carbamoyl-L-aspartate → H2O + (S)-dihydroorotate  (cytoplasm)
   Genes: KLMA_60037

1193. (S)-dihydroorotate amidohydrolase (r_0558_3_fwd)
   H2O + (S)-dihydroorotate → H+ + N-carbamoyl-L-aspartate  (cytoplasm)
   Genes: KLMA_60037

1194. (S)-dihydroorotate amidohydrolase (r_0558_4_rvs)
   H+ + N-carbamoyl-L-aspartate → H2O + (S)-dihydroorotate  (cytoplasm)
   Genes: KLMA_10633

1195. (S)-dihydroorotate amidohydrolase (r_0558_4_fwd)
   H2O + (S)-dihydroorotate → H+ + N-carbamoyl-L-aspartate  (cytoplasm)
   Genes: KLMA_10633

1196. carbamoyl-phosphate:L-aspartate carbamoyltransferase (r_0546_2)
   L-aspartate + carbamoyl phosphate → H+ + phosphate + N-carbamoyl-L-aspartate  (cytoplasm)
   Genes: KLMA_80178

1197. carbamoyl-phosphate:L-aspartate carbamoyltransferase (r_0546_3)
   L-aspartate + carbamoyl phosphate → H+ + phosphate + N-carbamoyl-L-aspartate  (cytoplasm)
   Genes: KLMA_60037

1198. Carbamoyl-phosphate:L-ornithine carbamoyltransferase (r_0747)
   carbamoyl phosphate + L-ornithine → phosphate + L-citrulline  (cytoplasm)
   Genes: KLMA_30168

1199. L-Citrulline:L-aspartate ligase (AMP-forming) (r_0606)
   ATP + L-aspartate + L-citrulline → H+ + AMP + diphosphate + (N(omega)-L-arginino)succinic acid  (cytoplasm)
   Genes: KLMA_10180

1200. 2-(Nomega-L-arginino)succinate arginine-lyase (fumarate-forming) (r_0604)
   (N(omega)-L-arginino)succinic acid → fumarate + L-arginine  (cytoplasm)
   Genes: KLMA_10433

1201. succinate:NAD+ oxidoreductase (r_1214)
   H+ + NADH + fumarate → NAD + succinate  (cytoplasm)
   Genes: KLMA_30274

1202. Arg_synthesis (ArgRxns)
   ATP + L-arginine + s_1583 → H+ + AMP + diphosphate + s_0428  (cytoplasm)

1203. r_KLMA_10008_peptide_translation
   1231 ATP + 2462 H2O + 1231 GTP + 47 Val-tRNA(Val) + 48 Ile-tRNA(Ile) + 69 Leu-tRNA(Leu) + 17 Trp-tRNA(Trp) + 24 Met-tRNA(Met) + 12 Cys-tRNA(Cys) + 8 His-tRNA(His) + 31 Tyr-tRNA(Tyr) + 49 Ala-tRNA(Ala) + 21 Asn-tRNA(Asn) + 20 Gln-tRNA(Gln) + 41 Gly-tRNA(Gly) + 28 Lys-tRNA(Lys) + 35 Phe-tRNA(Phe) + 18 Pro-tRNA(Pro) + 43 Ser-tRNA(Ser) + 36 Thr-tRNA(Thr) + 20 Asp-tRNA(Asp) + 25 s_0428 + 23 s_0748 → 2462 H+ + 1231 ADP + 2462 phosphate + 1231 GDP + 47 tRNA(Val), cytoplasmic + 48 tRNA(Ile), cytoplasmic + 69 tRNA(Leu), cytoplasmic + 17 tRNA(Trp), cytoplasmic + 24 tRNA(Met), cytoplasmic + 12 tRNA(Cys), cytoplasmic + 8 tRNA(His), cytoplasmic + 31 tRNA(Tyr), cytoplasmic + 49 tRNA(Ala), cytoplasmic + 21 tRNA(Asn), cytoplasmic + 20 tRNA(Gln), cytoplasmic + 41 tRNA(Gly), cytoplasmic + 28 tRNA(Lys), cytoplasmic + 35 tRNA(Phe), cytoplasmic + 18 tRNA(Pro), cytoplasmic + 43 tRNA(Ser), cytoplasmic + 36 tRNA(Thr), cytoplasmic + 20 tRNA(Asp), cytoplasmic + KLMA 10008 peptide + 25 s_1583 + 23 s_1591  (cytoplasm)

1204. KLMA_10008_Post_translation_PSTA_sec_RAC_complex
   KLMA 10008 peptide → KLMA 10008 translocate 1  (cytoplasm)

1205. KLMA_10008_Post_translation_PSTA_sec_Ssa1_Ydj1_Snl1_complex
   ATP + H2O + KLMA 10008 translocate 1 → H+ + ADP + phosphate + KLMA 10008 translocate 2  (cytoplasm)

1206. KLMA_10008_Post_translation_PSTA_sec_SEC61SEC63C_complex
   KLMA 10008 translocate 2 → KLMA 10008 translocate 3  (cytoplasm)

1207. L-Asparagine:tRNA(Asn) ligase (AMP-forming) (r_1103_1)
   ATP + L-asparagine + tRNA(Asn), cytoplasmic → AMP + diphosphate + Asn-tRNA(Asn)  (cytoplasm)
   Genes: KLMA_10434